A KEGG organism pathway
Organism: Francisella hispaniensis FSC454 (Prokaryotes > Bacteria > other Gammaproteobacteria > Francisella)
The steps and any description are KEGG's general ones. This genome's genes are matched to them by orthology.

[Reactions]
  N-Formyl-L-aspartate => L-Aspartate. N-Formyl-L-aspartate + H2O <=> Formate + L-Aspartate (R00526, EC 3.5.1.15). Catalysed by aspartoacylase: FSC454_09025.
  L-Histidine => Histamine. L-Histidine <=> Histamine + CO2 (R01167, EC 4.1.1.22). Catalysed by histidine decarboxylase: FSC454_06720.

Name of this pathway: Histidine metabolism - Francisella hispaniensis FSC454
KEGG pathway fhi00340
Class: Metabolism > Amino acid metabolism
